Methane metabolism in an organism or community that the file does not name
Subsystem of Bordetella_SEED_model (SystemsBioinformatics/pub-data), a genome-scale metabolic model of an organism or community that the file does not name. It holds 4 reactions and 5 genes.
The model file names no subsystems; reactions are grouped by the subsystem or pathway that their identifiers have in BiGG, VMH, KEGG or MetaCyc, so a group may be only a fragment of its pathway.

1. S hydroxymethylglutathione dehydrogenase (R_rxn04792_c0), EC 1.-.-.-, 1.1.1.284
   NAD + S-(Hydroxymethyl)glutathione <=> H+ + NADH + S-Formylglutathione  (cytosol_0)
   Genes: BP3751
   Note: PROTEIN_ASSOCIATION:BP3751

2. D Fructose 1 6 bisphosphate 1 phosphohydrolase (R_rxn00549_c0), EC 3.1.3.11
   H2O + D-fructose-1,6-bisphosphate => Phosphate + D-fructose-6-phosphate  (cytosol_0)
   Genes: BP0868 or BP0035
   Note: PROTEIN_ASSOCIATION:(BP0868 or BP0035)

3. D fructose 1 6 bisphosphate D glyceraldehyde 3 phosphate lyase glycerone phosphate forming (R_rxn00786_c0), EC 4.1.2.13
   D-fructose-1,6-bisphosphate <=> Glycerone-phosphate + Glyceraldehyde3-phosphate  (cytosol_0)
   Genes: BP1519
   Note: PROTEIN_ASSOCIATION:BP1519

4. 2R O phospho 3 sulfolactate sulfo lyase (R_rxn07307_c0), EC 4.4.1.19
   Phosphoenolpyruvate + Sulfite => (2R)-Phosphosulfolactate  (cytosol_0)
   Genes: BP0923
   Note: PROTEIN_ASSOCIATION:BP0923